One subsystem of Enterobacter-Hormaechei (paromita98/RECONSTRUCTION-OF-GENOME-SCALE-METABOLIC-MODEL), a genome-scale metabolic model of Enterobacter hormaechei: 8 reactions and 2 genes.

1. 3alpha-Hydroxy-5beta-cholanate:NAD+ oxidoreductase, EC 1.1.1.52
   NAD + Lithocholate ⇌ H+ + NADH + 3-Oxo-5beta-cholanate  (cytosol)
   KEGG R04139; MetaNetX MNXR108682

2. BAI3OXO-OXRED-RXN, EC 1.3.1.115
   NAD + 3-dehydrocholoyl-CoA → H+ + NADH + 3-dehydro-delta4-choloyl-CoA  (cytosol)
   Genes: NZ_CP035385_1_4151449_4152996

3. 3,7,12-trioxo-5beta-cholanate dehydrogenase, EC 1.1.1.52
   NAD + Cholate ⇌ H+ + NADH + (5beta,7alpha,12alpha)-7,12-dihydroxy-3-oxocholan-24-oate  (cytosol)

4. 3-dehydro-bile acid Δ4,6-reductase, EC 1.3.1.116
   H+ + NADH + 12alpha-Hydroxy-3-oxochola-4,6-dienoate → NAD + 12-alpha-hydroxy-3 oxochol-4-enoate  (cytosol)
   Genes: NZ_CP035385_1_4151446_4153458

5. 3-oxocholoyl-CoA 4-desaturase, EC 1.3.1.115
   NAD + 3-dehydrochenodeoxycholoyl-CoA ⇌ H+ + NADH + 7alpha-hydroxy-3-oxochol-4-en-24-oyl-CoA  (cytosol)
   Genes: NZ_CP035385_1_4151449_4152996

6. 3alpha-hydroxycholanate dehydrogenase (NAD+) utilizing DCA
   NAD + Deoxycholate ⇌ H+ + NADH + (5beta,12alpha)-12-hydroxy-3-oxocholan-24-oate  (cytosol)

7. 3-alpha hydroxysteroid dehydrogenase, NAD+ dependent, EC 1.1.1.52
   NAD [cytosol] + Cholate [extracellular space] ⇌ H+ [cytosol] + NADH [cytosol] + (5beta,7alpha,12alpha)-7,12-dihydroxy-3-oxocholan-24-oate [extracellular space]

8. 3-dehydro-bile acid Δ4,6-reductase, EC 1.3.1.116
   H+ + NADH + 3-oxochol-4,6-dienoate-c0 → NAD + 3-oxochol-4-en-24-oate-c0  (cytosol)
   Genes: NZ_CP035385_1_4151446_4153458

Subsystem: BAI-PWY